One subsystem of SRR9274966.asm1 (Gibbons-Lab/2021_microbiome_course_data), a genome-scale metabolic model of an organism or community that the file does not name: 6 reactions and 3 genes.
The model file names no subsystems; reactions are grouped by the subsystem or pathway that their identifiers have in BiGG, VMH, KEGG or MetaCyc, so a group may be only a fragment of its pathway.

reaction | equation | compartment | EC | gene rule | PMID
3-hydroxyacyl-CoA dehydratase (3-hydroxyisobutyryl-CoA) (mitochondria) | 2-Methylprop-2-enoyl-CoA + H2O → (S)-3-Hydroxyisobutyryl-CoA | cytosol | 4.2.1.17 | - | -
Methylcrotonoyl-CoA carboxylase | 3-Methylbut-2-enoyl-CoA + ATP + Bicarbonate → 3-Methylglutaconyl-CoA + ADP + H+ + Phosphate | cytosol | 6.4.1.4 | k141_67_8 or (k141_67_7 and k141_67_8) | -
Methylglutaconyl-CoA hydratase | 3-Methylglutaconyl-CoA + H2O ⇌ Hydroxymethylglutaryl CoA | cytosol | 4.2.1.18 | - | -
2-oxoisovalerate dehydrogenase (acylating; 4-methyl-2-oxopentaoate) | 4-Methyl-2-oxopentanoate + CoA + NAD+ ⇌ CO2 + Isovaleryl-CoA + NADH | cytosol | 1.2.1.25 | k141_28_97 | -
2-oxoisovalerate dehydrogenase (acylating; 3-methyl-2-oxobutanoate) | 3-Methyl-2-oxobutanoate + CoA + NAD+ → CO2 + Isobutyryl-CoA + NADH | cytosol | 1.2.1.25 | k141_28_97 | -
2-oxoisovalerate dehydrogenase (acylating; 3-methyl-2-oxopentanoate) | (S)-3-Methyl-2-oxopentanoate + CoA + NAD+ → 2-Methylbutanoyl-CoA + CO2 + NADH | cytosol | 1.2.1.25 | k141_28_97 | -

Subsystem: Valine, leucine and isoleucine degradation